Cardiolipin Biosynthesis CL(a-13:0/a-13:0/i-15:0/a-17:0) (SMP0043808, PW044712)

Organism: Homo sapiens
Category: Disease

Summary:
Cardiolipin (CL) is an important component of the inner mitochondrial membrane where it constitutes about 20% of the total lipid composition. It is essential for the optimal function of numerous enzymes that are involved in mitochondrial energy metabolism. (Wikipedia) Cardiolipin biosynthesis occurs mainly in the mitochondria, but there also exists an alternative synthesis route for CDP-diacylglycerol that takes place in the endoplasmic reticulum. This second route may supplement this pathway. All membrane-localized enzymes are coloured dark green in the image. First, dihydroxyacetone phosphate (or glycerone phosphate) from glycolysis is used by the cytosolic enzyme glycerol-3-phosphate dehydrogenase [NAD(+)] to synthesize sn-glycerol 3-phosphate. Second, the mitochondrial outer membrane enzyme glycerol-3-phosphate acyltransferase esterifies an acyl-group to the sn-1 position of sn-glycerol 3-phosphate to form 1-acyl-sn-glycerol 3-phosphate (lysophosphatidic acid or LPA). Third, the enzyme 1-acyl-sn-glycerol-3-phosphate acyltransferase converts LPA into phosphatidic acid (PA or 1,2-diacyl-sn-glycerol 3-phosphate) by esterifying an acyl-group to the sn-2 position of the glycerol backbone. PA is then transferred to the inner mitochondrial membrane to continue cardiolipin synthesis. Fourth, magnesium-dependent phosphatidate cytidylyltransferase catalyzes the conversion of PA into CDP-diacylglycerol. Fifth, CDP-diacylglycerol--glycerol-3-phosphate 3-phosphatidyltransferase synthesizes phosphatidylglycerophosphate (PGP). Sixth, phosphatidylglycerophosphatase and protein-tyrosine phosphatase dephosphorylates PGP to form phosphatidylglycerol (PG). Last, cardiolipin synthase catalyzes the synthesis of cardiolipin by transferring a phosphatidyl group from a second CDP-diacylglycerol to PG. It requires a divalent metal cation cofactor. Newly synthesized cardiolipins undergo remodeling, a process carried out by the enzyme tafazzin. A mutated tafazzin gene disrupts this post-synthetic remodeling and causes Barth syndrome (BTHS), an X-linked human disease (PMID: 16973164). BTHS patients seem to lack acyl specificity and consequently, many potential cardiolipin species can exist (PMID: 16226238).

Steps:
1. NADH + Dihydroxyacetone phosphate + Hydrogen Ion => NAD + Glycerol 3-phosphate; catalysed by Glycerol-3-phosphate dehydrogenase [NAD(+)], cytoplasmic (GPD1)
2. Anteisotridecanoyl-CoA + Glycerol 3-phosphate => Coenzyme A + LPA(a-13:0/0:0); catalysed by Glycerol-3-phosphate acyltransferase 1, mitochondrial (GPAM)
3. Anteisotridecanoyl-CoA + LPA(a-13:0/0:0) => Coenzyme A + PA(a-13:0/a-13:0); catalysed by 1-acyl-sn-glycerol-3-phosphate acyltransferase epsilon (AGPAT5)
4. Cytidine triphosphate + PA(a-13:0/a-13:0) => CDP-DG(a-13:0/a-13:0) + Pyrophosphate; catalysed by Phosphatidate cytidylyltransferase 2 (CDS2); EC 2.7.7.41
5. CDP-DG(a-13:0/a-13:0) + Glycerol 3-phosphate => Cytidine monophosphate + PGP(a-13:0/a-13:0); catalysed by CDP-diacylglycerol--glycerol-3-phosphate 3-phosphatidyltransferase, mitochondrial (PGS1); EC 2.7.8.5
6. Water + PGP(a-13:0/a-13:0) => Phosphate + PG(a-13:0/a-13:0); catalysed by Phosphatidylglycerophosphatase and protein-tyrosine phosphatase 1 (PTPMT1)
7. CDP-DG(i-15:0/a-17:0) + PG(a-13:0/a-13:0) => Cytidine monophosphate + CL(a-13:0/a-13:0/i-15:0/a-17:0); catalysed by Cardiolipin synthase (CRLS1)

Linked pathways:
Glycolysis via Dihydroxyacetone phosphate

Proteins:
Phosphatidate cytidylyltransferase 2 (CDS2, O95674); Cardiolipin synthase (CRLS1, Q9UJA2); CDP-diacylglycerol--glycerol-3-phosphate 3-phosphatidyltransferase, mitochondrial (PGS1, Q32NB8); Glycerol-3-phosphate acyltransferase 1, mitochondrial (GPAM, Q9HCL2); Glycerol-3-phosphate dehydrogenase [NAD(+)], cytoplasmic (GPD1, P21695); Phosphatidylglycerophosphatase and protein-tyrosine phosphatase 1 (PTPMT1, Q8WUK0); 1-acyl-sn-glycerol-3-phosphate acyltransferase epsilon (AGPAT5, Q9NUQ2)

Metabolites:
Anteisotridecanoyl-CoA; CDP-DG(a-13:0/a-13:0); CDP-DG(i-15:0/a-17:0); CL(a-13:0/a-13:0/i-15:0/a-17:0); Coenzyme A; Cytidine monophosphate; Cytidine triphosphate; Dihydroxyacetone phosphate; Glycerol 3-phosphate; Hydrogen Ion; LPA(a-13:0/0:0); NAD; NADH; PA(a-13:0/a-13:0); PG(a-13:0/a-13:0); PGP(a-13:0/a-13:0); Phosphate; Pyrophosphate; Water

References:
PMID 16678169, PMID 21173190, PMID 22409430, PMID 18238778, PMID 16460752, PMID 24549054, PMID 7772607, PMID 14702039, PMID 17974005